Cardiolipin Biosynthesis CL(a-13:0/i-16:0/a-21:0/i-20:0) (SMP0046630, PW047536)

Organism: Homo sapiens
Category: Disease

Summary
Cardiolipin (CL) is an important component of the inner mitochondrial membrane where it constitutes about 20% of the total lipid composition. It is essential for the optimal function of numerous enzymes that are involved in mitochondrial energy metabolism. (Wikipedia) Cardiolipin biosynthesis occurs mainly in the mitochondria, but there also exists an alternative synthesis route for CDP-diacylglycerol that takes place in the endoplasmic reticulum. This second route may supplement this pathway. All membrane-localized enzymes are coloured dark green in the image. First, dihydroxyacetone phosphate (or glycerone phosphate) from glycolysis is used by the cytosolic enzyme glycerol-3-phosphate dehydrogenase [NAD(+)] to synthesize sn-glycerol 3-phosphate. Second, the mitochondrial outer membrane enzyme glycerol-3-phosphate acyltransferase esterifies an acyl-group to the sn-1 position of sn-glycerol 3-phosphate to form 1-acyl-sn-glycerol 3-phosphate (lysophosphatidic acid or LPA). Third, the enzyme 1-acyl-sn-glycerol-3-phosphate acyltransferase converts LPA into phosphatidic acid (PA or 1,2-diacyl-sn-glycerol 3-phosphate) by esterifying an acyl-group to the sn-2 position of the glycerol backbone. PA is then transferred to the inner mitochondrial membrane to continue cardiolipin synthesis. Fourth, magnesium-dependent phosphatidate cytidylyltransferase catalyzes the conversion of PA into CDP-diacylglycerol. Fifth, CDP-diacylglycerol--glycerol-3-phosphate 3-phosphatidyltransferase synthesizes phosphatidylglycerophosphate (PGP). Sixth, phosphatidylglycerophosphatase and protein-tyrosine phosphatase dephosphorylates PGP to form phosphatidylglycerol (PG). Last, cardiolipin synthase catalyzes the synthesis of cardiolipin by transferring a phosphatidyl group from a second CDP-diacylglycerol to PG. It requires a divalent metal cation cofactor. Newly synthesized cardiolipins undergo remodeling, a process carried out by the enzyme tafazzin. A mutated tafazzin gene disrupts this post-synthetic remodeling and causes Barth syndrome (BTHS), an X-linked human disease (PMID: 16973164). BTHS patients seem to lack acyl specificity and consequently, many potential cardiolipin species can exist (PMID: 16226238).

Proteins
Phosphatidate cytidylyltransferase 2 (CDS2, O95674); Cardiolipin synthase (CRLS1, Q9UJA2); CDP-diacylglycerol--glycerol-3-phosphate 3-phosphatidyltransferase, mitochondrial (PGS1, Q32NB8); Glycerol-3-phosphate acyltransferase 1, mitochondrial (GPAM, Q9HCL2); Glycerol-3-phosphate dehydrogenase [NAD(+)], cytoplasmic (GPD1, P21695); Phosphatidylglycerophosphatase and protein-tyrosine phosphatase 1 (PTPMT1, Q8WUK0); 1-acyl-sn-glycerol-3-phosphate acyltransferase epsilon (AGPAT5, Q9NUQ2)

Metabolites
Anteisotridecanoyl-CoA; CDP-DG(a-13:0/i-16:0); CDP-DG(a-21:0/i-20:0); CL(a-13:0/i-16:0/a-21:0/i-20:0); Coenzyme A; Cytidine monophosphate; Cytidine triphosphate; Dihydroxyacetone phosphate; Glycerol 3-phosphate; Hydrogen Ion; Isohexadecanoyl-CoA; LPA(a-13:0/0:0); NAD; NADH; PA(a-13:0/i-16:0); PG(a-13:0/i-16:0); PGP(a-13:0/i-16:0); Phosphate; Pyrophosphate; Water

Reactions and transport
1. NADH + Dihydroxyacetone phosphate + Hydrogen Ion => NAD + Glycerol 3-phosphate; catalysed by Glycerol-3-phosphate dehydrogenase [NAD(+)], cytoplasmic (GPD1)
2. Anteisotridecanoyl-CoA + Glycerol 3-phosphate => Coenzyme A + LPA(a-13:0/0:0); catalysed by Glycerol-3-phosphate acyltransferase 1, mitochondrial (GPAM)
3. Isohexadecanoyl-CoA + LPA(a-13:0/0:0) => Coenzyme A + PA(a-13:0/i-16:0); catalysed by 1-acyl-sn-glycerol-3-phosphate acyltransferase epsilon (AGPAT5)
4. Cytidine triphosphate + PA(a-13:0/i-16:0) => CDP-DG(a-13:0/i-16:0) + Pyrophosphate; catalysed by Phosphatidate cytidylyltransferase 2 (CDS2); EC 2.7.7.41
5. CDP-DG(a-13:0/i-16:0) + Glycerol 3-phosphate => Cytidine monophosphate + PGP(a-13:0/i-16:0); catalysed by CDP-diacylglycerol--glycerol-3-phosphate 3-phosphatidyltransferase, mitochondrial (PGS1); EC 2.7.8.5
6. Water + PGP(a-13:0/i-16:0) => Phosphate + PG(a-13:0/i-16:0); catalysed by Phosphatidylglycerophosphatase and protein-tyrosine phosphatase 1 (PTPMT1)
7. CDP-DG(a-21:0/i-20:0) + PG(a-13:0/i-16:0) => Cytidine monophosphate + CL(a-13:0/i-16:0/a-21:0/i-20:0); catalysed by Cardiolipin synthase (CRLS1)

Linked pathways
Glycolysis via Dihydroxyacetone phosphate

References
PMID 16678169, PMID 21173190, PMID 22409430, PMID 18238778, PMID 16460752, PMID 24549054, PMID 7772607, PMID 14702039, PMID 17974005